GALACTOSE METABOLISM in an organism or community that the file does not name
Subsystem of reduced_model_S30 (LewisLabUCSD/iCHO3K), a genome-scale metabolic model of an organism or community that the file does not name. It holds 10 reactions and 17 genes.

reaction | equation | compartment | EC | gene rule | PMID
GapFill-R01100 | h2o + lactose <=> d-glucose + d-galactose | cytosol | - | Lct | -
galactokinase | atp c10h12n5o13p3 + d-galactose => proton + adp c10h12n5o10p2 + alpha-d-galactose 1-phosphate | cytosol | - | Galk1 or Galk2 | -
BiGGRxn35 | proton + Uridine 5'-triphosphate + alpha-d-galactose 1-phosphate <=> diphosphate + udpgalactose | cytosol | 2.7.7.10, 2.7.7.64 | Galt | -
UDPglucose 4-epimerase | udpglucose <=> udpgalactose | cytosol | 5.1.3.2 | Gale or LOC100759306 | -
UDPglucose--hexose-1-phosphate uridylyltransferase | udpglucose + alpha-d-galactose 1-phosphate <=> d-glucose 1-phosphate + udpgalactose | cytosol | 2.7.7.12 | Galt | -
UTP-glucose-1-phosphate uridylyltransferase | proton + Uridine 5'-triphosphate + d-glucose 1-phosphate <=> diphosphate + udpglucose | cytosol | - | Ugp2 | -
D-Galactose:NADP+ 1-oxidoreductase | proton + nicotinamide adenine dinucleotide phosphate - reduced + d-galactose <=> nicotinamide adenine dinucleotide phosphate + galactitol | cytosol | 1.1.1.21 | Akr1b1 or Akr1b8 or Akr1a1 | -
b-galactosidase, extracellular | h2o + lactose c12h22o11 => d-galactose + d-glucose | extracellular space | 3.2.1.108, 3.2.1.23 | Lct or Glb1 | -
b-galactosidase,lysosomal | h2o + lactose => d-galactose + d-glucose | lysosome | 3.2.1.108, 3.2.1.23 | (Ctsa and Glb1 and Galns and Neu1) or (Ctsa and Glb1) | -
UDPgalactose:D-glucose 4-beta-D-galactosyltransferase, Golgi apparatus | udpgalactose + d-glucose => proton + udp c9h11n2o12p2 + lactose c12h22o11 | Golgi apparatus | 2.4.1.22 | (B4galt1 and Lalba) or (B4galt2 and Lalba) | -

Genes: Galk1, Galk2, Akr1b1, Akr1b8, Akr1a1, Galt, Ugp2, Lct, Glb1, Ctsa, Galns, Neu1, Gale, LOC100759306, B4galt1, Lalba, B4galt2